One subsystem of KBase model GCF_000758725.1, a genome-scale metabolic model of Paenibacillus odorifer: 6 reactions and 6 genes.
The model file names no subsystems; reactions are grouped by the subsystem or pathway that their identifiers have in BiGG, VMH, KEGG or MetaCyc, so a group may be only a fragment of its pathway.

- H2O + NAD + D-Erythrose4-phosphate → NADH + 2 H+ + 4-Phosphoerythronate in the cytosol. D-erythrose 4-phosphate:NAD+ oxidoreductase (EC 1.2.1.72), encoded by gap. KEGG R01825.
- H2O + O2 + Pyridoxamine phosphate → NH3 + Pyridoxal phosphate + H2O2 in the cytosol. Pyridoxamine-5'-phosphate:oxygen oxidoreductase (deaminating) (EC 1.4.3.5), encoded by PODO_RS25980. KEGG R00277.
- H2O + 4-(Phosphonooxy)-threonine → Phosphate + 4-Hydroxy-L-threonine in the cytosol. O-Phospho-4-hydroxy-L-threonine phospho-lyase (adding water) (EC 4.2.3.1), encoded by thrC. KEGG R05086.
- L-Glutamine + Glyceraldehyde3-phosphate + D-Ribulose5-phosphate → 3 H2O + Phosphate + Pyridoxal phosphate + L-Glutamate + H+ in the cytosol. Pyridoxal 5-phosphate synthase, encoded by pdxT or pdxS.
- 2-Oxoglutarate + 4-(Phosphonooxy)-threonine ⇌ L-Glutamate + 2-Oxo-3-hydroxy-4-phosphobutanoate in the cytosol. O-Phospho-4-hydroxy-L-threonine:2-oxoglutarate aminotransferase (EC 2.6.1.52), encoded by serC. KEGG R05085.
- O2 + Pyridoxine phosphate → Pyridoxal phosphate + H2O2 in the cytosol. Pyridoxine 5-phosphate:oxygen oxidoreductase (deaminating) (EC 1.4.3.5), encoded by PODO_RS25980. KEGG R00278.

Genes: gap, PODO_RS25980, thrC, pdxT, pdxS, serC

Subsystem: Vitamin B6 metabolism